# Cardiolipin Biosynthesis CL(8:0/21:0/22:0/24:0) (SMP0252855)

Organism: Homo sapiens
Category: Metabolite Pathway / Metabolic

## Description
Cardiolipin (CL) is an important component of the inner mitochondrial membrane where it constitutes about 20% of the total lipid composition. It is essential for the optimal function of numerous enzymes that are involved in mitochondrial energy metabolism (Wikipedia). Cardiolipin biosynthesis occurs mainly in the mitochondria, but there also exists an alternative synthesis route for CDP-diacylglycerol that takes place in the endoplasmic reticulum. This second route may supplement this pathway. All membrane-localized enzymes are coloured dark green in the image. First, dihydroxyacetone phosphate (or glycerone phosphate) from glycolysis is used by the cytosolic enzyme glycerol-3-phosphate dehydrogenase [NAD(+)] to synthesize sn-glycerol 3-phosphate. Second, the mitochondrial outer membrane enzyme glycerol-3-phosphate acyltransferase esterifies an acyl-group to the sn-1 position of sn-glycerol 3-phosphate to form 1-acyl-sn-glycerol 3-phosphate (lysophosphatidic acid or LPA). Third, the enzyme 1-acyl-sn-glycerol-3-phosphate acyltransferase converts LPA into phosphatidic acid (PA or 1,2-diacyl-sn-glycerol 3-phosphate) by esterifying an acyl-group to the sn-2 position of the glycerol backbone. PA is then transferred to the inner mitochondrial membrane to continue cardiolipin synthesis. Fourth, magnesium-dependent phosphatidate cytidylyltransferase catalyzes the conversion of PA into CDP-diacylglycerol. Fifth, CDP-diacylglycerol--glycerol-3-phosphate 3-phosphatidyltransferase synthesizes phosphatidylglycerophosphate (PGP). Sixth, phosphatidylglycerophosphatase and protein-tyrosine phosphatase dephosphorylates PGP to form phosphatidylglycerol (PG). Last, cardiolipin synthase catalyzes the synthesis of cardiolipin by transferring a phosphatidyl group from a second CDP-diacylglycerol to PG. It requires a divalent metal cation cofactor.

## References
PMID 16678169, PMID 21173190, PMID 22409430, PMID 16460752, PMID 24549054, PMID 7772607, PMID 14702039, PMID 17974005